16bestgem Ectocarpus sp7: cholesterol biosynthesis II (via 24,25-dihydrolanosterol)
Organism: Ectocarpus
6 reactions and 8 genes.

reaction | equation | compartment | EC | gene rule | PMID
1.14.21.6-RXN: 5alpha-cholest-7-en-3beta-ol, NADH:oxygen 5-oxidoreductase | lathosterol + 2 a ferrocytochrome b5 + dioxygen + 2 H+ -> 7-dehydrocholesterol + 2 a ferricytochrome b5 + 2 H2O | cytosol | - | (Ec_01_003780_1) or (Ec_11_003100_1) | -
RXN66-323: Cholesterol:NADP+ delta7-oxidoreductase | 7-dehydrocholesterol + NADPH + H+ -> cholesterol + NADP+ | cytosol | - | (Ec_04_004040_1) or (Ec_20_001090_1) | -
RXN-13707: 24,25-dihydrolanosterol 14-demethylase | 24,25-dihydrolanosterol + 3 dioxygen + 3 a reduced [NADPH-hemoprotein reductase] -> 4,4-dimethyl-5-α-cholesta-8,14-dien-3-β-ol + formate + 4 H2O + 3 an oxidized [NADPH-hemoprotein reductase] + H+ | cytosol | - | Ec_10_006240_1 | -
RXN66-14 | H+ + 4,4-dimethyl-5-α-cholesta-8,14-dien-3-β-ol + NADPH -> 4,4-dimethyl-5α-cholesta-8-en-3β-ol + NADP+ | cytosol | - | (Ec_01_003300_1) or (Ec_10_001280_1) | -
RXN-13711: C-4 methylsterol oxidase | 4,4-dimethyl-5α-cholesta-8-en-3β-ol + 3 dioxygen + 6 a ferrocytochrome b5 + 5 H+ -> 4α-carboxy-4β-methyl-5α-cholesta-8-en-3β-ol + 6 a ferricytochrome b5 + 4 H2O | cytosol | - | Ec_18_003140_1 | -
RXN-13710: 4α-methyl-cholesta-8-enol 4- monooxygenase | 4α-methyl-5α-cholesta-8-en-3-ol + 3 dioxygen + 6 a ferrocytochrome b5 + 5 H+ -> 4α-carboxy-5α-cholesta-8-en-3β-ol + 6 a ferricytochrome b5 + 4 H2O | cytosol | - | Ec_18_003140_1 | -